chlorosalicylate degradation in an organism or community that the file does not name
Subsystem of MAGs_co_9042 (ParkinsonLab/ChickenGIT_modeling), a genome-scale metabolic model of an organism or community that the file does not name. It holds 3 reactions and 1 gene.

1. 3-oxoadipate:NAD+ oxidoreductase, EC 1.3.1.32
   H+ + NADH + Maleylacetate -> NAD + 3-Oxoadipate  (cytosol)
   Genes: MAGs_co_9042_fna4_60698_59274

2. 3-oxoadipate:NADP+ oxidoreductase, EC 1.3.1.32
   H+ + NADPH + Maleylacetate -> NADP + 3-Oxoadipate  (cytosol)
   Genes: MAGs_co_9042_fna4_60698_59274

3. maleylacetate reductase, EC 1.3.1.32
   H+ + NADH + 5-Methylmaleylacetate -> NAD + 2-Methyl-3-oxoadipate  (cytosol)
   Genes: MAGs_co_9042_fna4_60698_59274